Degradation of aromatic compounds - Rhodococcus sp. M8-35
KEGG pathway rhmz01220
Organism: Rhodococcus sp. M8-35 (Prokaryotes > Bacteria > Actinomycetota > Rhodococcus)
Projected from a reference pathway through KEGG orthologs, so not all of it need apply to this organism.
Only part of this genome's gene assignments is listed here.
Class: Pathway map

Catechol ortho-cleavage, catechol => 3-oxoadipate (module M00568, partly present):
1) Catechol => cis,cis-Muconate. Catechol + Oxygen <=> cis,cis-Muconate (R00817, EC 1.13.11.1). Catalysed by catechol 1,2-dioxygenase: catA (QWU03_10600).
2) cis,cis-Muconate => (S)-5-Oxo-2,5-dihydrofuran-2-acetate. Reaction R06989.
3) (S)-5-Oxo-2,5-dihydrofuran-2-acetate <=> 2-Oxo-2,3-dihydrofuran-5-acetate (R06990, EC 5.3.3.4). Catalysed by muconolactone D-isomerase: catC (QWU03_15510).
4) 2-Oxo-2,3-dihydrofuran-5-acetate => 3-Oxoadipate. Reaction R02991.

Further reactions:
- 4-Hydroxy-2-oxopentanoate => Pyruvate + Acetaldehyde. Acetaldehyde + Pyruvate <=> 4-Hydroxy-2-oxopentanoate (R00750, EC 4.1.3.39). Catalysed by 4-hydroxy 2-oxovalerate aldolase: dmpG (QWU03_12800), dmpG (QWU03_21895), dmpG (QWU03_26730), dmpG (QWU03_27910).
- Acetaldehyde => Acetyl-CoA. Acetaldehyde + CoA + NAD+ <=> Acetyl-CoA + NADH + H+ (R00228, EC 1.2.1.10). Catalysed by acetaldehyde dehydrogenase / alcohol dehydrogenase: adhE (QWU03_04485).
- Benzoate => (1R,6S)-1,6-Dihydroxycyclohexa-2,4-diene-1-carboxylate. Benzoate + NADH + H+ + Oxygen <=> (1R,6S)-1,6-Dihydroxycyclohexa-2,4-diene-1-carboxylate + NAD+ (R05621, EC 1.14.12.10). Catalysed by benzoate/toluate 1,2-dioxygenase subunit alpha: benA (QWU03_15565); benzoate/toluate 1,2-dioxygenase subunit beta: benB (QWU03_15570).
- Toluate => cis-1,2-Dihydroxy-4-methylcyclohexa-3,5-diene-1-carboxylate. Toluate + Oxygen + NADH + H+ <=> cis-1,2-Dihydroxy-4-methylcyclohexa-3,5-diene-1-carboxylate + NAD+ (R05290, EC 1.14.12.-). Catalysed by benzoate/toluate 1,2-dioxygenase subunit alpha: benA; benzoate/toluate 1,2-dioxygenase subunit beta: benB.
- o-Toluate => 1,2-Dihydroxy-6-methylcyclohexa-3,5-dienecarboxylate. o-Toluate + Oxygen + NADH + H+ <=> 1,2-Dihydroxy-6-methylcyclohexa-3,5-dienecarboxylate + NAD+ (R05428, EC 1.14.12.-). Catalysed by benzoate/toluate 1,2-dioxygenase subunit alpha: benA; benzoate/toluate 1,2-dioxygenase subunit beta: benB.
- m-Methylbenzoate => 1,6-Dihydroxy-5-methylcyclohexa-2,4-dienecarboxylate. m-Methylbenzoate + NADH + Oxygen + H+ <=> 1,6-Dihydroxy-5-methylcyclohexa-2,4-dienecarboxylate + NAD+ (R05665, EC 1.14.12.-). Catalysed by benzoate/toluate 1,2-dioxygenase subunit alpha: benA; benzoate/toluate 1,2-dioxygenase subunit beta: benB.
- 4-Methylcatechol => 3-Methyl-cis,cis-hexadienedioate. 4-Methylcatechol + Oxygen <=> 3-Methyl-cis,cis-hexadienedioate (R05299, EC 1.13.11.1). Catalysed by catechol 1,2-dioxygenase: catA.
- Toluate => cis-1,2-Dihydroxy-4-methylcyclohexa-3,5-diene-1-carboxylate. Toluate + Oxygen + NADPH + H+ <=> cis-1,2-Dihydroxy-4-methylcyclohexa-3,5-diene-1-carboxylate + NADP+ (R05291, EC 1.14.12.-). Catalysed by benzoate/toluate 1,2-dioxygenase subunit alpha: benA; benzoate/toluate 1,2-dioxygenase subunit beta: benB.
- 3,4-Dihydroxybenzoate => 3-Carboxy-cis,cis-muconate. 3,4-Dihydroxybenzoate + Oxygen <=> 3-Carboxy-cis,cis-muconate (R01631, EC 1.13.11.3). Catalysed by protocatechuate 3,4-dioxygenase, beta subunit: pcaH (QWU03_15355).
- Benzoate => (1R,6S)-1,6-Dihydroxycyclohexa-2,4-diene-1-carboxylate. Benzoate + NADPH + H+ + Oxygen <=> (1R,6S)-1,6-Dihydroxycyclohexa-2,4-diene-1-carboxylate + NADP+ (R05622, EC 1.14.12.10). Catalysed by benzoate/toluate 1,2-dioxygenase subunit alpha: benA; benzoate/toluate 1,2-dioxygenase subunit beta: benB.
- epsilon-Caprolactone => 6-Hydroxyhexanoic acid. epsilon-Caprolactone + H2O <=> 6-Hydroxyhexanoic acid (R03751, EC 3.1.1.17). Catalysed by gluconolactonase: QWU03_18485.
- 1-Hydroxymethylnaphthalene => 1-Naphthaldehyde. 1-Hydroxymethylnaphthalene + NAD+ <=> 1-Naphthaldehyde + NADH + H+ (R06917, EC 1.1.1.1). Catalysed by acetaldehyde dehydrogenase / alcohol dehydrogenase: adhE.
- (2-Naphthyl)methanol => 2-Naphthaldehyde. (2-Naphthyl)methanol + NAD+ <=> 2-Naphthaldehyde + NADH + H+ (R06927, EC 1.1.1.1). Catalysed by acetaldehyde dehydrogenase / alcohol dehydrogenase: adhE.
- 2-Fluorobenzoate => 6-Fluorocyclohexadiene-cis,cis-1,2-diol-1-carboxylate. 2-Fluorobenzoate + NADH + H+ + Oxygen <=> 6-Fluorocyclohexadiene-cis,cis-1,2-diol-1-carboxylate + NAD+ (R08101, EC 1.14.12.10). Catalysed by benzoate/toluate 1,2-dioxygenase subunit alpha: benA; benzoate/toluate 1,2-dioxygenase subunit beta: benB.
- 3-Fluorobenzoate => 5-Fluorocyclohexadiene-cis,cis-1,2-diol-1-carboxylate. 3-Fluorobenzoate + NADH + H+ + Oxygen <=> 5-Fluorocyclohexadiene-cis,cis-1,2-diol-1-carboxylate + NAD+ (R08109, EC 1.14.12.10). Catalysed by benzoate/toluate 1,2-dioxygenase subunit alpha: benA; benzoate/toluate 1,2-dioxygenase subunit beta: benB.
- 4-Fluorobenzoate => 4-Fluorocyclohexadiene-cis,cis-1,2-diol-1-carboxylate. 4-Fluorobenzoate + NADH + H+ + Oxygen <=> 4-Fluorocyclohexadiene-cis,cis-1,2-diol-1-carboxylate + NAD+ (R08110, EC 1.14.12.10). Catalysed by benzoate/toluate 1,2-dioxygenase subunit alpha: benA; benzoate/toluate 1,2-dioxygenase subunit beta: benB.
